Reactions with no subsystem in Dysgonomonas mossii DSM 22836
Subsystem of 742767.3 (emmamglass/ProbioticsAndWomensHealth), a genome-scale metabolic model of Dysgonomonas mossii DSM 22836. It holds 97 reactions and 158 genes.
Identifiers like pek:FFJ24_001360 are KEGG genes, often of other species, which seem to stand in for this genome's matching genes.

1. Pled (rxn26310_c), EC 2.7.7.65
   2 GTP <-> 2 PPi + cdiGMP + 2 H+  (cytosol)
   Genes: pek:FFJ24_001360 or pep:AQ505_20000 or gba:J421_2715 or sphn:BV902_20090 or tjr:TherJR_1765 or gsb:GSUB_10625 or arp:NIES39_J01280 or pcm:AY601_2202 or caby:Cabys_1654 or mzi:HWN40_06070 or ddf:DEFDS_0225 or mmh:Mmah_1021 or acy:Anacy_4400 or sat:SYN_00875 or stha:NCTC11429_05170

2. Phosphodiesterase (Misleading) (rxn26073_c), EC 3.1.4.52
   H2O + cdiGMP <-> 5'-Phosphoguanylyl(3'->5')guanosine + H+  (cytosol)
   Genes: vvu:VV2_0138

3. N-Acetylmuramoyl-Ala amidohydrolase (rxn02875_c), EC 3.5.1.28
   N-Acetylmuramoyl-Ala + H2O <-> N-Acetyl-D-muramoate + L-Alanine  (cytosol)
   Genes: vni:VIBNI_A3221 or asm:MOUSESFB_0218 or cth:Cthe_0605 or afla:FHG64_01435 or cthi:THC_0960 or dys:G7050_01880 or bcoa:BF29_895 or lys:LBYS11_15145 or ssr:SALIVB_1124 or lagl:BEN83_03485 or tpz:Tph_c18470 or buy:D8S85_19540 or asb:RATSFB_0177

4. Protein biosynthesis (protein_rxn)
   0.5 L-Alanine + 0.25 L-Arginine + 0.5 L-Asparagine + 0.5 L-Aspartate + 0.05 L-Cysteine + 0.25 L-Glutamine + 0.5 L-Glutamate + 0.5 Glycine + 0.05 L-Histidine + 0.5 L-Isoleucine + 0.5 L-Leucine + 0.5 L-Lysine + 0.25 L-Methionine + 0.5 L-Phenylalanine + 0.25 L-Proline + 0.5 L-Serine + 0.5 L-Threonine + 0.05 L-Tryptophan + 0.25 L-Tyrosine + 0.5 L-Valine + H2O + 20 ATP -> Protein biosynthesis + 20 ADP + 20 Phosphate  (cytosol)

5. Biomass Reaction (biomass_GmNeg)
   0.4 Protein biosynthesis + 0.15 RNA transcription + 0.05 DNA replication + 0.05 Lipid + 0.2 Cofactor Pool + 20 H2O + 20 ATP -> Biomass + 20 ADP + 20 Phosphate  (cytosol)

6. Cyanoglycoside glucohydrolase (rxn32425_c), EC 3.2.1.21
   Cyanoglycoside + H2O <-> Cyanohydrin + D-Glucose  (cytosol)
   Genes: bis:DXK01_002960 or salh:HMF8227_00894 or nso:NIASO_01805 or fcr:HYN56_15075 or noj:EJ995_00790 or dys:G7050_02460 or dys:G7050_02095 or apib:G8C43_06425 or lpk:LACPI_0678 or tbz:BK011_00800 or ppn:Palpr_2120 or bcel:BcellWH2_03042 or bvs:BARVI_10635 or dys:G7050_04120 or dys:G7050_14995 or pgin:FRZ67_11535 or dys:G7050_15655 or dys:G7050_05330

7. B-Galactosidase (rxn29965_c), EC 3.2.1.108, 3.2.1.23
   Galactose + D-Glucose -> LACT + H2O  (cytosol)
   Genes: dys:G7050_00520 or alus:STSP2_02529 or dys:G7050_15035 or lrs:PX52LOC_03356 or tsc:TSC_c19250 or marf:CJ739_723 or vbh:CMV30_05015

8. (FeFe)-hydrogenase (rxn35454_c), EC 1.12.7.2, 1.12.99.-
   2 H+ + 2 Reducedferredoxin <-> 2 Oxidizedferredoxin + H2  (cytosol)
   Genes: cpo:COPRO5265_0933 or thg:TCELL_1277 or atm:ANT_22050 or vai:BU251_04515 or iag:Igag_1913

9. 2-oxoglutarate synthase (rxn31312_c), EC 1.2.7.3
   Succinyl-CoA + CO2 + H+ + Reducedferredoxin <-> CoA + 2-Oxoglutarate + Oxidizedferredoxin  (cytosol)
   Genes: dys:G7050_14600 or dys:G7050_14610 or dys:G7050_14605 or pdi:BDI_2806 or dys:G7050_14615 or dys:G7050_15735

10. rxn41598_c, EC 1.18.6.2
   12 Reduced-ferredoxins + 40 H2O + 40 ATP + N2 <-> 12 Oxidized-ferredoxins + 40 ADP + 40 Phosphate + 2 NH3 + 26 H+ + 3 H2  (cytosol)

11. R05617_c (rxn31476_c)
   14 Farnesylfarnesylgeraniol + 37 1-4-Dihydroxy-2-naphthoate <-> 47 2dmmq7 + 27 CO2 + 14 PPi + 135 H+  (cytosol)
   Genes: dys:G7050_13335 or pet:PEIBARAKI_5515

12. Monocarboxylic acid amide amidohydrolase (rxn06522_c), EC 3.5.1.4
   Monocarboxylic acid amide + H2O <-> Carboxylic acid + NH3  (cytosol)
   Genes: lagg:B0E33_10030 or vei:Veis_0353

13. Nicotinate Nucleotide Pyrophosphate Phosphoribosyltransferase Carboxylating (rxn31437_c)
   3 Quinolinate + H+ + 5 PRPP -> 13 CO + 3 Nicotinate ribonucleotide + 6 PPi  (cytosol)
   Genes: dys:G7050_07695

14. NADH:(quinone-acceptor) oxidoreductase (rxn06429_c), EC 1.6.5.2
   Vitamin K + NADH + H+ <-> Reduced Vitamin K + NAD  (cytosol)
   Genes: dat:HRM2_16600 or dys:G7050_06885 or chh:A0O34_15875

15. Udp-N-Acetyl-D-Galactosamine:D-Glucuronyl-N-Acetyl-1,3-Beta-D-Galactosaminylproteoglycan Beta-1,4-N-Acetylgalactosaminyltransferase (rxn06741_c), EC 2.4.1.175
   D-Glucuronyl-N-acetyl-1,3-beta-D-galactosaminylproteoglycan + UDP-N-acetyl-D-galactosamine <-> N-Acetyl-beta-D-galactosaminyl-1,4-beta-D-glucuronyl-N-acetyl-1,3- beta-D-galactosaminylproteoglycan + UDP  (cytosol)
   Genes: this:HZT40_01845 or this:HZT40_01820 or pmu:PM0775 or fbl:Fbal_0446 or cph:Cpha266_2341

16. Histidinol dehydrogenase (rxn28381_c), EC 1.1.1.23
   H2O + 2 NAD + L-Histidinol <-> 2 NADH + 3 H+ + L-Histidine  (cytosol)
   Genes: dys:G7050_01175

17. O3-Acetyl-L-serine acetate-lyase (adding hydrogen sulfide) (rxn33241_c), EC 2.5.1.47, 2.5.1.49
   O-Acetyl-L-serine + H2S2O3 + trdrd <-> Acetate + H+ + Sulfite + L-Cysteine + trdox  (cytosol)
   Genes: dys:G7050_13870 or pfla:Pflav_073950 or dys:G7050_08070 or dys:G7050_08075

18. Hydrogen Sulfide Nadp Oxidoreductase (rxn31408_c)
   3 H2O + NADP + H2S <-> NADPH + 5 H+ + Sulfite  (cytosol)
   Genes: rpc:RPC_0660 or rce:RC1_0467 or ahl:AHTJS_03475 or psil:PMA3_25390 or min:Minf_0216

19. Udp Glucose Nad 6 Oxidoreductase (rxn31394_c)
   H2O + NAD + UDP-glucose -> NADH + 4 H+ + UDPglucuronate  (cytosol)
   Genes: dys:G7050_07035

20. Alpha-D-Glucuronate:N-Acetyl-Beta-D-Galactosaminyl-(1->4)-Beta-D-Glucuronosyl-Proteoglycan 3-Beta-Glucuronosyltransferase (rxn07241_c), EC 2.4.1.226
   N-Acetyl-beta-D-galactosaminyl-(1->4)-beta-D- glucuronosylproteoglycan + UDPglucuronate <-> beta-D-Glucuronosyl-(1->3)-N-acetyl-beta-D-galactosaminyl-(1->4)- beta-D-glucuronosylproteoglycan + UDP  (cytosol)
   Genes: this:HZT40_01845 or this:HZT40_01820 or pmu:PM0775 or fbl:Fbal_0446 or cph:Cpha266_2341

21. Cytochrome C Oxidase (rxn33884_c), EC 1.7.2.1, 1.9.3.1
   4 Cytochrome c2+ + O2 + 4 H+ <-> 4 Cytochrome c3+ + 2 H2O  (cytosol)
   Genes: dih:G7047_28700 or hhy:Halhy_4875 or otk:C6570_06420

22. ATP:N-acetyl-D-hexosamine 1-phosphotransferase (rxn15880_c), EC 2.7.1.162
   N-Acetyl-D-hexosamine + ATP <-> 2-acetamido-2-deoxy-1-O-phosphonato-alpha-D-glucopyranose + ADP + H+  (cytosol)
   Genes: bbrj:B7017_1781

23. ATP:N-acetyl-D-glucosamine 1-phosphotransferase (rxn15882_c), EC 2.7.1.162
   ATP + N-Acetyl-beta-D-glucosamine <-> ADP + H+ + 2-acetamido-2-deoxy-1-O-phosphonato-alpha-D-glucopyranose  (cytosol)
   Genes: avi:Avi_0051

24. tRNA containing 5-carboxymethylaminomethyl-2-thiouridine:oxygenoxidoreductase (rxn13976_c), EC 1.5.3.-
   tRNA containing cnm5s2U + H2O + O2 <-> Glyoxalate + tRNA containing 5-aminomethyl-2-thiouridine + H2O2  (cytosol)
   Genes: cbla:CBLAS_1276

25. S-adenosyl-L-methionine:tRNA 5-methylaminomethyl-2-thiouridinemethyltransferase (rxn14216_c), EC 2.1.1.61
   tRNA containing 5-aminomethyl-2-thiouridine + S-Adenosyl-L-methionine <-> tRNA containing 5-methylaminomethyl-2-thiouridylate + S-Adenosyl-homocysteine + H+  (cytosol)
   Genes: cbla:CBLAS_1276

26. Fructokinase (rxn33497_c), EC 2.7.1.1, 2.7.1.4
   ATP + D-Fructose <-> ADP + H+ + D-fructose-6-phosphate  (cytosol)
   Genes: pdi:BDI_1250 or bme:BMEI1779

27. 3'(2'),5'-BISPHOSPHATE-NUCLEOTIDASE-RXN (rxn32810_c), EC 3.1.3.7
   H2O + Adenosine 3-5-bisphosphate -> Phosphate + AMP  (cytosol)
   Genes: dal:Dalk_2742 or dys:G7050_04910

28. 4-(phosphonooxy)threonine:NAD oxidoreductase (rxn11663_c), EC 1.1.1.262
   NAD + 4-(Phosphonooxy)-threonine -> NADH + CO2 + 3-Amino-2-oxopropyl phosphate  (cytosol)
   Genes: rhj:HZY79_12550 or pdi:BDI_0187

29. N-acyl-L-homoserine-lactone lactonohydrolase (rxn14399_c), EC 3.1.1.81
   N-Acyl-L-homoserine lactone + H2O <-> N-Acyl-L-homoserine + H+  (cytosol)
   Genes: sgp:SpiGrapes_2393

30. Melibiose Galactohydrolase (Glc-A) (rxn34775_c)
   H2O + Melibiose <-> Galactose + ALPHA-D-GLUCOSE  (cytosol)
   Genes: bcel:BcellWH2_00729

31. 4-O-beta-D-mannopyranosyl-D-glucopyranose:phosphate alpha-D-mannosyltransferase (rxn16788_c), EC 2.4.1.281
   D-Mannose1-phosphate + ALPHA-D-GLUCOSE -> (Glc)1 (Man)1 + Phosphate  (cytosol)
   Genes: ahk:NCTC10172_01382 or dys:G7050_02445

32. Se-Adenosylselenohomocysteine hydrolase (rxn03378_c), EC 3.3.1.1
   Se-Adenosylselenohomocysteine + H2O <-> Selenohomocysteine + Adenosine  (cytosol)
   Genes: dys:G7050_09055

33. 2-dehydro-L-idonate:NADP+ 5-oxidoreductase (rxn15833_c), EC 1.1.1.274
   2-Dehydro-D-galactonate + NADP <-> 2,5-diketo-D-gluconate + NADPH + H+  (cytosol)
   Genes: srj:SRO_1363 or asi:ASU2_08840

34. ATP:adenylylsulfate 3'-phosphotransferase (rxn03372_c), EC 2.7.1.25
   Adenylylselenate + ATP <-> 3'-Phosphoadenylylselenate + ADP + H+  (cytosol)
   Genes: cad:Curi_c25190 or hhl:Halha_2370 or gxl:H845_1736 or cdq:BOQ54_18705 or bob:GN304_01215

35. Glucose 6-Phosphate Dehydrogenase (G6P-A) (rxn35355_c), EC 1.1.1.49
   NADP + 6-O-phosphonato-alpha-D-glucopyranose <-> NADPH + H+ + 6-phospho-D-glucono-1-5-lactone  (cytosol)
   Genes: dys:G7050_09305

36. GDP-mannose:D-Glc-beta-(1->4)-Glc-alpha-1-diphospho-ditrans,octacis-undecaprenol 3-alpha-mannosyltransferase (rxn16581_c), EC 2.4.1.252
   D-Glc-beta-(1->4)-Glc-alpha-1-diphospho-ditrans,octacis-undecaprenol + GDP-mannose <-> D-Man-alpha-(1->3)-D-Glc-beta-(1->4)-D-Glc-alpha-1-diphospho-ditrans,octacis-undecaprenol + GDP  (cytosol)
   Genes: fes:HER31_17020

37. Alpha-Amylase, Amy3, Putative / 1,4-Alpha-D-Glucan Glucanohydrolase, Putative (rxn31228_c), EC 3.2.1.1
   Starch <-> Dextrin  (cytosol)
   Genes: gct:GC56T3_2854 or bis:DXK01_012160 or psac:PSM36_2312

38. [enzyme]-S-sulfanylcysteine:tRNA-uridine sulfurtransferase(ATP-hydrolysing) (rxn14132_c), EC 2.8.1.4
   tRNA uridine + C15812 + ATP <-> tRNA containing s2U + C15811 + PPi + AMP  (cytosol)
   Genes: toh:BCB71_11365

39. biotin carboxylase (rxn34708_c), EC 6.3.4.14
   ATP + H2CO3 + Holo-[carboxylase] <-> Carboxybiotin-carboxyl-carrier protein + ADP + Phosphate + H+  (cytosol)
   Genes: osp:Odosp_2064

40. Cellobiose 2-epimerase (rxn15206_c), EC 5.1.3.11
   beta-Cellobiose <-> D-Glucosyl-D-mannose  (cytosol)
   Genes: dys:G7050_02455 or falb:HYN59_00885

41. tRNA-guanine:queuine tRNA-ribosyltransferase (rxn06485_c), EC 2.4.2.29
   Base Q + tRNA guanine <-> tRNA queuine + Guanine  (cytosol)
   Genes: psf:PSE_3210 or dys:G7050_16170

42. Glycodeoxycholate amidohydrolase (rxn03094_c), EC 3.5.1.24
   Glycodeoxycholate + H2O <-> Deoxycholate + Glycine  (cytosol)
   Genes: adp:NCTC12871_00060 or bfb:VU15_14395 or mmed:Mame_02196

43. Taurodeoxycholate amidohydrolase (rxn03095_c), EC 3.5.1.24
   Taurodeoxycholate + H2O <-> Taurine + Deoxycholate  (cytosol)
   Genes: adp:NCTC12871_00060 or bfb:VU15_14395 or mmed:Mame_02196

44. GDP-mannose:GlcA-beta-(1->2)-D-Man-alpha-(1->3)-D-Glc-beta-(1->4)-D-Glc-alpha-1-diphospho-ditrans,octacis-undecaprenol 4-beta-mannosyltransferase (rxn16582_c), EC 2.4.1.251
   D-GlcA-beta-(1->2)-D-Man-alpha-(1->3)-D-Glc-beta-(1->4)-D-Glc-alpha-1-diphospho-ditrans,octacis-undecaprenol + GDP-mannose <-> D-Man-beta-(1,4)- GlcA-beta-(1,2)-D-Man-alpha-(1,3)-D-Glc-beta-(1,4)-Glc-alpha-1-diphosphoundecaprenol + GDP  (cytosol)
   Genes: cek:D0B88_17295

45. R05659 (rxn15544_c)
   2-Inosose -> D-2,3-Diketo 4-deoxy-epi-inositol + H2O  (cytosol)
   Genes: add:HUW48_22575 or pmuc:ING2E5A_1063

46. CTP:tRNA cytidylyltransferase (rxn16221_c), EC 2.7.7.72
   tRNA with a 3' cytidine + CTP <-> tRNA with a 3' CC + PPi + H+  (cytosol)
   Genes: dsy:DSY1429 or fps:FP1644

47. ATP:tRNA adenylyltransferase (rxn16223_c), EC 2.7.7.72
   tRNA with a 3' CC + ATP <-> tRNA with a 3' CCA end + PPi + H+  (cytosol)
   Genes: dsy:DSY1429 or fps:FP1644

48. (S)-2-Acetolactate pyruvate-lyase (carboxylating) (rxn34626_c), EC 2.2.1.6
   2-Hydroxyethyl-ThPP + Pyruvate <-> TPP + (2S)-2-hydroxy-2-methyl-3-oxobutanoate  (cytosol)
   Genes: dys:G7050_07870 or dys:G7050_07855

49. (S)-2-Aceto-2-hydroxybutanoate pyruvate-lyase (carboxylating) (rxn31792_c), EC 2.2.1.6
   2-Oxobutyrate + 2-Hydroxyethyl-ThPP <-> TPP + 2-Aceto-2-hydroxybutanoate  (cytosol)
   Genes: dys:G7050_07870 or dys:G7050_07855

50. 2-Acetolactate pyruvate-lyase (carboxylating) (rxn33391_c), EC 2.2.1.6
   Pyruvate + 2-Hydroxyethyl-ThPP <-> TPP + ALCTT  (cytosol)
   Genes: dys:G7050_07870 or dys:G7050_07855

51. 1.3.1.10-RXN (rxn37889_c), EC 1.3.1.104, 1.3.1.39
   Acyl-[acyl-carrier protein] + NADP <-> trans-2,3-Dehydroacyl-[acyl-carrier protein] + NADPH + H+  (cytosol)
   Genes: dys:G7050_04965

52. UDP-N-acetyl-D-glucosamine:protein-O-beta-N-acetyl-D-glucosaminyl transferase (rxn16520_c), EC 2.4.1.255
   [Protein]-L-serine + UDP-N-acetylglucosamine <-> [Protein]-3-O-(N-acetyl-D-glucosaminyl)-L-serine + UDP  (cytosol)
   Genes: bfz:BAU07_15440 or kma:B9H00_16455

53. dTDPglucose 4-epimerase (rxn32605_c), EC 5.1.3.2
   dTDPglucose <-> dTDP-galactose  (cytosol)
   Genes: thin:CRN91_03465 or pet:PEIBARAKI_6734 or nwa:Nwat_0918 or csu:CSUB_C0795 or dys:G7050_10580

54. Purine-Nucleoside:Phosphate Ribosyltransferase (rxn01684_c), EC 2.4.2.1
   Purine + Ribose 1-phosphate -> Nebularine + Phosphate  (cytosol)
   Genes: dys:G7050_05560

55. Protein N6 Octanoyl Lysine Sulfur Sulfurtransferase (rxn31528_c)
   2 S + S-Adenosyl-L-methionine + Protein N6-(octanoyl)lysine <-> L-Methionine + H+ + 5'-Deoxyadenosine + Protein N6-(lipoyl)lysine  (cytosol)
   Genes: pdi:BDI_2192

56. Dihydrolipoamide Dehydrogenase (rxn38078_c), EC 1.8.1.4
   Dihydrolipoamide + NAD <-> NADH + H+ + Lipoamide  (cytosol)
   Genes: dys:G7050_00555 or boa:Bovatus_00154

57. 3-Methyl-2-Oxobutanoate:Lipoamide Oxidoreductase(Decarboxylating And Acceptor-2-Methylpropanoylating) (rxn30541_c), EC 1.2.4.4
   Lipoamide + H+ + 3-Methyl-2-oxobutanoate -> S-(2-Methylpropionyl)-dihydrolipoamide + CO2  (cytosol)
   Genes: bth:BT_0312 or nba:CUN60_05185 or sta:STHERM_c19760 or vbs:EGM51_15505

58. 2-oxoisovalerate dehydrogenase, putative / 3-methyl-2-oxobutanoate dehydrogenase, putative / branched-chain alpha-keto acid dehydrogenase E1 alpha subunit, putative (rxn31250_c), EC 1.2.4.4
   2-Oxo-3-methylvalerate + H+ + Lipoamide <-> S-(2-Methylbutanoyl)-dihydrolipoamide + CO2  (cytosol)
   Genes: bth:BT_0312 or nba:CUN60_05185 or sta:STHERM_c19760 or vbs:EGM51_15505

59. Atp:L-Selenomethione S-Adenosyltransferase (rxn03264_c), EC 2.5.1.6
   Selenomethionine + H2O + ATP <-> Se-Adenosylselenomethionine + Phosphate + PPi + H+  (cytosol)
   Genes: dys:G7050_13385

60. Aconitate Hydratase, Glyoxysome (rxn35518_c), EC 4.2.1.3
   Citrate <-> Isocitrate  (cytosol)
   Genes: dys:G7050_01420

61. 4-amino-4-deoxy-alpha-L-arabinopyranosyl ditrans,octacis-undecaprenyl phosphate:KDO2-lipid A 4-amino-4-deoxy-alpha-L-arabinopyranosyltransferase (rxn16623_c), EC 2.4.2.43
   kdo2-lipid a + Undecaprenyl phosphate alpha-L-Ara4N <-> alpha-Kdo-(2->4)-alpha-Kdo-(2->6)-[4-P-L-Ara4N]-lipid A + (2Z,6Z,10Z,14Z,18Z,22Z,26Z,30Z,34E,38E)-3,7,11,15,19,23,27,31,35,39,43-undecamethyltetratetraconta-2,6,10,14,18,22,26,30,34,38,42-undecaen-1-yl phosphate  (cytosol)
   Genes: dat:HRM2_18310

62. UDP-glucose:ditrans,octacis-undecaprenyl-phosphate glucose phosphotransferase (rxn16485_c), EC 2.7.8.31
   (2Z,6Z,10Z,14Z,18Z,22Z,26Z,30Z,34E,38E)-3,7,11,15,19,23,27,31,35,39,43-undecamethyltetratetraconta-2,6,10,14,18,22,26,30,34,38,42-undecaen-1-yl phosphate + UDP-glucose <-> alpha-D-Glucopyranosyl-diphospho-ditrans,octacis-undecaprenol + UMP  (cytosol)
   Genes: bxy:BXY_01710 or bbt:BBta_1068 or pbor:BSF38_00473

63. Undecaprenyl Phosphate-Alpha-L-Ara4N Transferase (rxn22826_c), EC 2.4.2.43
   Lipid IV(A) + Undecaprenyl phosphate alpha-L-Ara4N <-> Lipid IIA + (2Z,6Z,10Z,14Z,18Z,22Z,26Z,30Z,34E,38E)-3,7,11,15,19,23,27,31,35,39,43-undecamethyltetratetraconta-2,6,10,14,18,22,26,30,34,38,42-undecaen-1-yl phosphate  (cytosol)
   Genes: dat:HRM2_18310

64. Undecaprenyl Phosphate-Alpha-L-Ara4N Transferase (rxn22827_c), EC 2.4.2.43
   kdo2-lipid iva + Undecaprenyl phosphate alpha-L-Ara4N <-> 4'-alpha-L-Ara4N-alpha-KDO-(2->4)-alpha-KDO-(2->6)-lipid IVA + (2Z,6Z,10Z,14Z,18Z,22Z,26Z,30Z,34E,38E)-3,7,11,15,19,23,27,31,35,39,43-undecamethyltetratetraconta-2,6,10,14,18,22,26,30,34,38,42-undecaen-1-yl phosphate  (cytosol)
   Genes: dat:HRM2_18310

65. Fadh2:Nad+ Oxidoreductase (rxn08458_c), EC 1.5.1.37
   NADH + FAD + H+ <-> NAD + FADH2  (cytosol)
   Genes: psil:PMA3_18105

66. Reduced-Riboflavin:Nad+ Oxidoreductase (rxn08521_c), EC 1.5.1.30, 1.5.1.41
   NADH + 2 H+ + Riboflavin <-> Reduced riboflavin + NAD  (cytosol)
   Genes: psil:PMA3_18105

67. Sodium Pump (rxn18910_c), EC 3.6.3.9, 7.2.2.l
   3 Na+ [extracellular] + H2O [extracellular] + ATP [cytosol] + 2 K+ [extracellular] <-> ADP [cytosol] + Phosphate [cytosol] + H+ [cytosol] + 2 K+ [cytosol] + 3 Na+ [cytosol]

68. palmitoyl-UDP-glucosyltransferase (monoglucosyl) (rxn10280_c)
   1,2-Diacyl-sn-glycerol dihexadecanoyl + UDP-glucose <-> Monoglucosyl-1,2 dipalmitoylglycerol + UDP  (cytosol)

69. palmitoyl-UDP-glucosyltransferase (diglucosyl) (rxn10271_c)
   UDP-glucose + Monoglucosyl-1,2 dipalmitoylglycerol <-> Diglucosyl-1,2 dipalmitoylglycerol + UDP  (cytosol)

70. Lipid composition (lipid_rxn)
   0.005 Phosphatidylglycerophosphate ditetradecanoyl + 0.005 Phosphatidylglycerophosphate dihexadecanoyl + 0.005 Phosphatidylglycerol dioctadecanoyl + 0.005 Diglucosyl-1,2 dipalmitoylglycerol + 0.005 Diglucosyl-1,2 dimyristoylglycerol + 0.005 Monoglucosyl-1,2 dipalmitoylglycerol + 0.005 Monoglucosyl-1,2 dimyristoylglycerol -> Lipid  (cytosol)

71. diacylglycerol kinase (n-C16:0) (rxn34879_c), EC 2.7.1.107
   ATP + 1,2-Diacyl-sn-glycerol dihexadecanoyl <-> 1,2-dihexadecanoyl-sn-glycerol 3-phosphate + ADP  (cytosol)

72. CDP-Diacylglycerol pyrophostatase (n-C16:0) (rxn08202_c), EC 3.6.1.26
   CDP-1,2-dihexadecanoylglycerol + H2O <-> CMP + H+ + 1,2-dihexadecanoyl-sn-glycerol 3-phosphate  (cytosol)

73. Phospholipase A1 (phosphatidate, n-C16:0) (periplasm) (rxn09126_c), EC 3.1.1.32
   H2O + 1,2-dihexadecanoyl-sn-glycerol 3-phosphate <-> H+ + Palmitate + 2-hexadecanoyl-sn-glycerol 3-phosphate  (cytosol)

74. Lysophospholipase L2 (2-acylglycerophosphotidate, n-C16:0) (rxn08820_c), EC 3.1.1.5
   2-hexadecanoyl-sn-glycerol 3-phosphate + H2O <-> 2 H+ + Glycerol-3-phosphate + Palmitate  (cytosol)

75. Phosphatidylglycerol synthase (n-C14:0) (rxn09109_c), EC 2.7.8.5
   CDP-1,2-ditetradecanoylglycerol + Glycerol-3-phosphate <-> Phosphatidylglycerophosphate ditetradecanoyl + CMP  (cytosol)

76. Lysophospholipase L2 (2-acylglycerophosphotidate, n-C18:0) (rxn08822_c), EC 3.1.1.5
   H2O + 2-octadecanoyl-sn-glycerol 3-phosphate <-> 2 H+ + Glycerol-3-phosphate + ocdca  (cytosol)

77. glycerol-3-phosphate acyltransferase (C14:0) (rxn08547_c), EC 2.3.1.15
   Glycerol-3-phosphate + Myristoyl-ACP <-> ACP + 1-tetradecanoyl-sn-glycerol 3-phosphate  (cytosol)

78. 1-tetradecanoyl-sn-glycerol 3-phosphate O-acyltransferase (n-C14:0) (rxn08084_c), EC 2.3.1.51
   1-tetradecanoyl-sn-glycerol 3-phosphate + H+ + Myristoyl-ACP <-> 1,2-ditetradecanoyl-sn-glycerol 3-phosphate + ACP  (cytosol)

79. CDP-Diacylglycerol pyrophostatase (n-C14:0) (rxn08200_c), EC 3.6.1.26
   CDP-1,2-ditetradecanoylglycerol + H2O <-> 1,2-ditetradecanoyl-sn-glycerol 3-phosphate + CMP + H+  (cytosol)

80. diacylglycerol kinase (n-C14:0) (rxn08295_c), EC 2.7.1.107
   1,2-Diacyl-sn-glycerol ditetradecanoyl + ATP <-> ADP + 1,2-ditetradecanoyl-sn-glycerol 3-phosphate  (cytosol)

81. Phosphatidylglycerol synthase (n-C16:0) (rxn09111_c), EC 2.7.8.5
   Glycerol-3-phosphate + CDP-1,2-dihexadecanoylglycerol <-> Phosphatidylglycerophosphate dihexadecanoyl + CMP  (cytosol)

82. Phospholipase A1 (phosphatidate, n-C18:0) (periplasm) (rxn09128_c), EC 3.1.1.32
   1,2-dioctadecanoyl-sn-glycerol 3-phosphate + H2O <-> ocdca + 2-octadecanoyl-sn-glycerol 3-phosphate + H+  (cytosol)

83. Palmitoyl-CoA desaturase (n-C16:0CoA -> n-C16:1CoA) (rxn09459_c)
   NADPH + O2 + 2 H+ + Palmitoyl-CoA <-> Hexadecenoyl-CoA + 2 H2O + NADP  (cytosol)

84. Fatty acid oxidation (double bond on even num. carbon), peroxisomal (rxn09470_c)
   7 H2O + 7 NAD + NADPH + 7 O2 + 7 CoA + Hexadecenoyl-CoA <-> 7 NADH + NADP + 8 Acetyl-CoA + 7 H2O2 + 7 H+  (cytosol)

85. acetyl-CoA:phosphinothricin N-acetyltransferase (rxn15875_c), EC 2.3.1.183
   L-2-Amino-4-(hydroxymethylphosphinyl)butanoate + Acetyl-CoA <-> N-Acetylphinothricin + CoA + H+  (cytosol)
   Genes: rbs:RHODOSMS8_00830

86. Cofactor Pool (cofactor_rxn)
   0.005 Na+ + 0.005 Ca2+ + 0.005 K+ + 0.005 BIOT + 0.005 PAN + 0.005 Pyridoxol + 0.005 Folate + 0.005 Nicotinamide + 0.005 ABEE + 0.005 Riboflavin + 0.005 Thiamin + 0.005 Co2+ + 0.005 Mn2+ + 0.005 Mg + 0.005 Fe2+ + 0.005 Cl- + 0.005 Acetyl-CoA + 0.0005 CoA + 0.0005 FAD + 0.005 NAD + 0.005 NADH + 0.005 NADP + 0.005 NADPH + 0.005 ATP + 0.005 ADP + 0.5 Phosphate + 0.005 PPi + 0.005 GTP + 0.005 GDP -> Cofactor Pool  (cytosol)

87. Fatty acid oxidation (Dodecanoate, Lauric Acid, C12:0) (rxn30478_c)
   5 NADH + PPi + AMP + 6 Acetyl-CoA + 6 H+ + 5 FADH2 -> 5 H2O + ATP + 5 NAD + 6 CoA + 5 FAD + ddca  (cytosol)

88. B-Ketoacyl Synthetase (Octadecanoate) (rxn10029_c)
   16 NADPH + Acetyl-CoA + 23 H+ + 8 Malonyl-CoA -> 7 H2O + 16 NADP + 9 CoA + 8 CO2 + ocdca  (cytosol)

89. B-Ketoacyl Synthetase (Palmitate, N-C16:0) (rxn05291_c)
   14 NADPH + Acetyl-CoA + 20 H+ + 7 Malonyl-CoA -> 6 H2O + 14 NADP + 8 CoA + 7 CO2 + Palmitate  (cytosol)

90. RNA transcription (rna_rxn)
   0.5 CTP + 0.5 UTP + 2 ATP + 0.5 GTP + H2O -> RNA transcription + 2 ADP + 2 Phosphate + PPi  (cytosol)

91. DNA replication (dna_rxn)
   dATP + 0.5 dCTP + TTP + 0.5 dGTP + 4 ATP + H2O -> DNA replication + 4 ADP + 4 Phosphate + PPi  (cytosol)

92. rxn01267 (rxn01267_c)
   H+ + Quinolinate -> CO2 + Niacin  (cytosol)

93. myristoyl-UDP-glucosyltransferase (monoglucosyl) (rxn10281_c)
   UDP-glucose + 1,2-Diacyl-sn-glycerol ditetradecanoyl <-> UDP + Monoglucosyl-1,2 dimyristoylglycerol  (cytosol)

94. myristoyl-UDP-glucosyltransferase (diglucosyl) (rxn10272_c)
   Monoglucosyl-1,2 dimyristoylglycerol + UDP-glucose <-> Diglucosyl-1,2 dimyristoylglycerol + UDP  (cytosol)

95. Hydrogen selenide:NADP+ oxidoreductase (rxn06418_c), EC 1.8.1.2
   3 H2O + 3 NADPH + Selenide <-> 3 NADP + 10 H+ + Selenite  (cytosol)

96. cardiolipin synthase (periplasmic, n-C18:0) (rxn08231_c)
   2 Phosphatidylglycerol dioctadecanoyl <-> cardiolipin tetraoctadecanoyl + Glycerol  (cytosol)

97. cardiolipin hydrolase (periplasm, n-C18:0) (rxn08224_c)
   cardiolipin tetraoctadecanoyl + H2O <-> 1,2-dioctadecanoyl-sn-glycerol 3-phosphate + Phosphatidylglycerol dioctadecanoyl  (cytosol)

Genes: pek:FFJ24_001360, pep:AQ505_20000, gba:J421_2715, sphn:BV902_20090, tjr:TherJR_1765, gsb:GSUB_10625, arp:NIES39_J01280, pcm:AY601_2202, caby:Cabys_1654, mzi:HWN40_06070, ddf:DEFDS_0225, mmh:Mmah_1021, acy:Anacy_4400, sat:SYN_00875, stha:NCTC11429_05170, vni:VIBNI_A3221, asm:MOUSESFB_0218, cth:Cthe_0605, afla:FHG64_01435, cthi:THC_0960, dys:G7050_01880, bcoa:BF29_895, lys:LBYS11_15145, ssr:SALIVB_1124, lagl:BEN83_03485, tpz:Tph_c18470, buy:D8S85_19540, asb:RATSFB_0177, bis:DXK01_002960, salh:HMF8227_00894, nso:NIASO_01805, fcr:HYN56_15075, noj:EJ995_00790, dys:G7050_02460, dys:G7050_02095, apib:G8C43_06425, lpk:LACPI_0678, tbz:BK011_00800, ppn:Palpr_2120, bcel:BcellWH2_03042, bvs:BARVI_10635, dys:G7050_04120, dys:G7050_14995, pgin:FRZ67_11535, dys:G7050_15655, dys:G7050_05330, cpo:COPRO5265_0933, thg:TCELL_1277, atm:ANT_22050, vai:BU251_04515, iag:Igag_1913, dys:G7050_00520, alus:STSP2_02529, dys:G7050_15035, lrs:PX52LOC_03356, tsc:TSC_c19250, marf:CJ739_723, vbh:CMV30_05015, dys:G7050_13335, pet:PEIBARAKI_5515, dys:G7050_14600, dys:G7050_14610, dys:G7050_14605, pdi:BDI_2806, dys:G7050_14615, dys:G7050_15735, bxy:BXY_01710, bbt:BBta_1068, pbor:BSF38_00473, lagg:B0E33_10030, vei:Veis_0353, bth:BT_0312, nba:CUN60_05185, sta:STHERM_c19760, vbs:EGM51_15505, dys:G7050_07695, dat:HRM2_16600, dys:G7050_06885, chh:A0O34_15875, this:HZT40_01845, this:HZT40_01820, pmu:PM0775, fbl:Fbal_0446, cph:Cpha266_2341, ahk:NCTC10172_01382, dys:G7050_02445, dys:G7050_01175, dys:G7050_13870, pfla:Pflav_073950, dys:G7050_08070, dys:G7050_08075, dys:G7050_07035, rbs:RHODOSMS8_00830, dih:G7047_28700, hhy:Halhy_4875, otk:C6570_06420, bbrj:B7017_1781, rpc:RPC_0660, rce:RC1_0467, ahl:AHTJS_03475, psil:PMA3_25390, min:Minf_0216, cbla:CBLAS_1276, pdi:BDI_1250, bme:BMEI1779, avi:Avi_0051, dal:Dalk_2742, dys:G7050_04910, rhj:HZY79_12550, pdi:BDI_0187, sgp:SpiGrapes_2393, bcel:BcellWH2_00729, dys:G7050_09055, srj:SRO_1363, asi:ASU2_08840, cad:Curi_c25190, hhl:Halha_2370, gxl:H845_1736, cdq:BOQ54_18705, bob:GN304_01215, dys:G7050_09305, fes:HER31_17020, gct:GC56T3_2854, bis:DXK01_012160, psac:PSM36_2312, toh:BCB71_11365, osp:Odosp_2064, dys:G7050_02455, falb:HYN59_00885, psf:PSE_3210, dys:G7050_16170, adp:NCTC12871_00060, bfb:VU15_14395, mmed:Mame_02196, cek:D0B88_17295, add:HUW48_22575, pmuc:ING2E5A_1063, dsy:DSY1429, fps:FP1644, dys:G7050_07870, dys:G7050_07855, dys:G7050_04965, bfz:BAU07_15440, kma:B9H00_16455, thin:CRN91_03465, pet:PEIBARAKI_6734, nwa:Nwat_0918, csu:CSUB_C0795, dys:G7050_10580, dys:G7050_05560, vvu:VV2_0138, pdi:BDI_2192, dys:G7050_00555, boa:Bovatus_00154, dys:G7050_13385, dys:G7050_01420, dat:HRM2_18310, psil:PMA3_18105